Methionine and cysteine metabolism in Streptococcus agalactiae GB00245
Subsystem of AGORA2 Streptococcus agalactiae GB00245, a genome-scale metabolic model of Streptococcus agalactiae GB00245, version 2.01. It holds 24 reactions and 30 genes.

1. homoserine O-trans-acetylase (HSERTA), EC 2.3.1.31
   Acetyl-CoA + L-homoserine <-> O-Acetyl-L-homoserine + CoA  (cytosol)

2. O-Acetyl-L-homoserine acetate-lyase (AHSERL3), EC 2.5.1.49
   O-Acetyl-L-homoserine + Reduced thioredoxin + thiosulfate(2-) <-> Acetate + H+ + L-homocysteine + Sulfite + Oxidized thioredoxin  (cytosol)

3. cysteine synthase (Thiosulfate) (CYSS3r), EC 2.5.1.47
   O-Acetyl-L-serine + Reduced thioredoxin + thiosulfate(2-) <-> Acetate + L-cysteine + H+ + Sulfite + Oxidized thioredoxin  (cytosol)
   Genes: SAG0320_RS114010

4. Cysteine Desulfhydrase (CYSDS), EC 4.4.1.1
   L-cysteine + H2O -> Hydrogen sulfide + Ammonium + Pyruvate  (cytosol)
   Genes: SAG0320_RS115325 or WP_000568323.1

5. cysteine synthase (CYSS), EC 2.5.1.47
   O-Acetyl-L-serine + Hydrogen sulfide -> Acetate + L-cysteine + H+  (cytosol)
   Genes: 1154911.3.1040_5.peg

6. 3-sulfolactate bisulfite-lyase (SLBSL)
   3-Sulfolactate <-> H+ + Pyruvate + Sulfite  (cytosol)
   Genes: gloA [WP_001116199.1] or SAG0320_RS112360

7. 3-Mercaptopyruvate:Cyanide Sulfurtransferase (HMR_6515), EC 2.8.1.2
   3-mercaptopyruvate + Sulfite -> Pyruvate + thiosulfate(2-)  (cytosol)
   Genes: WP_000009965.1 or SAG0320_RS115670

8. L-methionine-S-oxide reductase, reversible (METSOXR1r), EC 1.8.4.13, 1.8.4.14
   L-Methionine Sulfoxide + Reduced thioredoxin <-> H2O + L-methionine + Oxidized thioredoxin  (cytosol)
   Genes: SAG0320_RS112480

9. Methionine Adenosyltransferase (METAT), EC 2.5.1.6
   ATP + H2O + L-methionine -> S-Adenosyl-L-methionine + phosphate + Diphosphate  (cytosol)
   Genes: SAG0320_RS111240

10. Methyltransferase (5MTHCYST), EC 2.1.1.-
   5 Methyltetrahydropteroyltri L glutamate + S-Adenosyl-L-homocysteine + H+ <-> S-Adenosyl-L-methionine + Tetrahydropteroyltri L glutamate  (cytosol)
   Genes: WP_000241563.1 or SAG0320_RS118620

11. S-adenosyl-L-methionine:S-adenosyl-L-methionine 3-amino-3-carboxypropyltransferase (AMTH3A3CPT)
   3 S-Adenosyl-L-methionine <-> 3 5-Methylthioadenosine + 4 H+ + Nicotianamine  (cytosol)
   Genes: SAG0320_RS114010

12. homocysteine S-methyltransferase (HCYSMT), EC 2.1.1.10
   S-Adenosyl-L-methionine + L-homocysteine -> S-Adenosyl-L-homocysteine + H+ + L-methionine  (cytosol)
   Genes: 1154911.3.79.peg

13. Adenosylhomocysteinase (AHC), EC 3.3.1.1
   S-Adenosyl-L-homocysteine + H2O <-> Adenosine + L-homocysteine  (cytosol)
   Genes: WP_000128167.1 or WP_000158743.1 or SAG0320_RS113140

14. Cystathionine Beta-Synthase (CYSTS), EC 4.2.1.22
   L-homocysteine + L-serine -> L-cystathionine + H2O  (cytosol)
   Genes: 1154911.3.1040_5.peg

15. cystathionine b-lyase (CYSTL), EC 4.4.1.8
   L-cystathionine + H2O -> L-homocysteine + Ammonium + Pyruvate  (cytosol)
   Genes: 1154911.3.775_18.peg

16. Homocysteine Methyltransferase (HCYSMT2), EC 2.1.1.10
   L-homocysteine + S-Methyl-L-methionine -> H+ + 2 L-methionine  (cytosol)
   Genes: SAG0320_RS118775 or WP_000532330.1

17. 5-MethyltetrahydrofolateL-homocysteine S-methyltransferase (METSr), EC 2.1.1.13
   5-Methyltetrahydrofolate + L-homocysteine <-> H+ + L-methionine + 5,6,7,8-Tetrahydrofolate  (cytosol)

18. 5 methyltetrahydropteroyltriglutamate homocysteine S methyltransferase (MTHPTGHM), EC 2.1.1.14
   5 Methyltetrahydropteroyltri L glutamate + L-homocysteine -> L-methionine + Tetrahydropteroyltri L glutamate  (cytosol)
   Genes: 1154911.3.114_18.peg

19. S-adenosylhomocysteine nucleosidase reversible (AHCYSNS_r), EC 3.2.2.9
   S-Adenosyl-L-homocysteine + H2O <-> Adenine + S-Ribosyl-L-homocysteine  (cytosol)
   Genes: SAG0320_RS112590 and SAG0320_RS112590

20. S-ribosylhomocysteine cleavage enzyme (RHCCE), EC 4.4.1.21
   S-Ribosyl-L-homocysteine -> 4,5-dihydroxy-2,3-pentanedione + L-homocysteine  (cytosol)
   Genes: SAG0320_RS114145 or WP_000159885.1

21. 3-Mercaptolactate:NAD+ Oxidoreductase (MCLOR), EC 1.1.1.27
   3-Mercaptolactate + NAD+ <-> H+ + 3-mercaptopyruvate + NADH  (cytosol)
   Genes: QOR44_RS04470 [WP_000127487.1] or WP_000197052.1 or SAG0320_RS116810 or SAG0320_RS110765

22. 3-Mercaptopyruvate Sulfurtransferase (MCPST), EC 2.8.1.2
   hydrogen cyanide + 3-mercaptopyruvate -> H+ + Pyruvate + thiocyanate  (cytosol)
   Genes: SAG0320_RS115670 or WP_000009965.1

23. Serine acetyltransferase (EC 2.3.1.30) (SERATi)
   Acetyl-CoA + L-serine -> O-Acetyl-L-serine + CoA  (cytosol)
   Genes: 1154911.3.856_1.peg

24. L-Serine Ammonia-Lyase Ec:4.3.1.17 (r0060)
   L-serine -> Ammonium + Pyruvate  (cytosol)
   Genes: SAG0320_RS117625 and SAG0320_RS117620

Genes: WP_000241563.1, SAG0320_RS118620, WP_000128167.1, WP_000158743.1, SAG0320_RS113140, SAG0320_RS112590, SAG0320_RS114010, SAG0320_RS115325, WP_000568323.1, 1154911.3.1040_5.peg, 1154911.3.775_18.peg, 1154911.3.79.peg, SAG0320_RS118775, WP_000532330.1, WP_000009965.1, SAG0320_RS115670, QOR44_RS04470, WP_000197052.1, SAG0320_RS116810, SAG0320_RS110765, SAG0320_RS111240, SAG0320_RS112480, 1154911.3.114_18.peg, SAG0320_RS114145, WP_000159885.1, 1154911.3.856_1.peg, gloA, SAG0320_RS112360, SAG0320_RS117625, SAG0320_RS117620